Glutathione metabolism in Pelagibacterium halotolerans B2
Subsystem of KBase model GCF_000230555.1, a genome-scale metabolic model of Pelagibacterium halotolerans B2. It holds 5 reactions and 11 genes.
The model file names no subsystems; reactions are grouped by the subsystem or pathway that their identifiers have in BiGG, VMH, KEGG or MetaCyc, so a group may be only a fragment of its pathway.

- ATP + Glycine + gamma-Glutamylcysteine → ADP + Phosphate + GSH + H+ in the cytosol. gamma-L-Glutamyl-L-cysteine:glycine ligase (ADP-forming) (EC 6.3.2.3), encoded by KKY_RS16430.
- H2O + GSH ⇌ L-Glutamate + Cys-Gly in the cytosol. glutathione gamma-glutamylaminopeptidase (EC 2.3.2.2, 3.4.19.13), encoded by KKY_RS11560 and KKY_RS18340 and KKY_RS04495.
- ATP + L-Glutamate + L-Cysteine → ADP + Phosphate + H+ + gamma-Glutamylcysteine in the cytosol. L-Glutamate:L-cysteine gamma-ligase (ADP-forming) (EC 6.3.2.2), encoded by KKY_RS02325.
- H2O + Cys-Gly ⇌ Glycine + L-Cysteine in the cytosol. L-cysteinylglycine dipeptidase (EC 3.4.11.1, 3.4.11.2, 3.4.11.23), encoded by (KKY_RS06970 and KKY_RS08750) or KKY_RS04955 or KKY_RS17785 or KKY_RS00215.
- NADP + 2 GSH ⇌ NADPH + H+ + Oxidized glutathione in the cytosol. glutathione:NADP+ oxidoreductase (EC 1.6.4.2, 1.8.1.7), encoded by KKY_RS04220.

Genes: KKY_RS16430, KKY_RS02325, KKY_RS06970, KKY_RS08750, KKY_RS04955, KKY_RS17785, KKY_RS00215, KKY_RS11560, KKY_RS18340, KKY_RS04495, KKY_RS04220